One subsystem of Lactobacillus lindneri DSM 20690 = JCM 11027 (Tjmoutinho/Lactobacillus), a genome-scale metabolic model of Fructilactobacillus lindneri DSM 20690 = JCM 11027: 13 reactions and 2 genes.
The model file names no subsystems; reactions are grouped by the subsystem or pathway that their identifiers have in BiGG, VMH, KEGG or MetaCyc, so a group may be only a fragment of its pathway.

- NAD + (S)-3-Hydroxyhexadecanoyl-CoA <-> NADH + H+ + 3-Oxopalmitoyl-CoA in the cytosol. (S)-3-Hydroxyhexadecanoyl-CoA:NAD+ oxidoreductase (EC 1.1.1.211, 1.1.1.35), encoded by 1122148_._6_._peg_._649 or 1122148_._6_._peg_._649.
- Acetyl-CoA + Myristoyl-CoA <-> CoA + 3-Oxopalmitoyl-CoA in the cytosol. myristoyl-CoA:acetylCoA C-myristoyltransferase (EC 2.3.1.155, 2.3.1.16), encoded by 1122148_._6_._peg_._240.
- Acetyl-CoA + Hexanoyl-CoA <-> CoA + 3-Oxooctanoyl-CoA in the cytosol. Hexanoyl-CoA:acetyl-CoA C-acyltransferase (EC 2.3.1.16), encoded by 1122148_._6_._peg_._240.
- NAD + (S)-Hydroxyoctanoyl-CoA <-> NADH + H+ + 3-Oxooctanoyl-CoA in the cytosol. (S)-Hydroxyoctanoyl-CoA:NAD+ oxidoreductase (EC 1.1.1.211, 1.1.1.35), encoded by 1122148_._6_._peg_._649 or 1122148_._6_._peg_._649.
- NAD + (S)-3-Hydroxytetradecanoyl-CoA <-> NADH + H+ + 3-Oxotetradecanoyl-CoA in the cytosol. (S)-3-Hydroxytetradecanoyl-CoA:NAD+ oxidoreductase (EC 1.1.1.211, 1.1.1.35), encoded by 1122148_._6_._peg_._649 or 1122148_._6_._peg_._649.
- Acetyl-CoA + Lauroyl-CoA <-> CoA + 3-Oxotetradecanoyl-CoA in the cytosol. Lauroyl-CoA:acetyl-CoA C-acyltransferase (EC 2.3.1.16), encoded by 1122148_._6_._peg_._240.
- NAD + (S)-Hydroxydecanoyl-CoA <-> NADH + H+ + 3-Oxodecanoyl-CoA in the cytosol. (S)-Hydroxydecanoyl-CoA:NAD+ oxidoreductase (EC 1.1.1.211, 1.1.1.35), encoded by 1122148_._6_._peg_._649 or 1122148_._6_._peg_._649.
- Acetyl-CoA + Octanoyl-CoA <-> CoA + 3-Oxodecanoyl-CoA in the cytosol. Octanoyl-CoA:acetyl-CoA C-acyltransferase (EC 2.3.1.16), encoded by 1122148_._6_._peg_._240.
- Acetyl-CoA + Decanoyl-CoA <-> CoA + 3-Oxododecanoyl-CoA in the cytosol. Decanoyl-CoA:acetyl-CoA C-acyltransferase (EC 2.3.1.16), encoded by 1122148_._6_._peg_._240.
- NAD + (S)-3-Hydroxydodecanoyl-CoA <-> NADH + H+ + 3-Oxododecanoyl-CoA in the cytosol. (S)-3-Hydroxydodecanoyl-CoA:NAD+ oxidoreductase (EC 1.1.1.211, 1.1.1.35), encoded by 1122148_._6_._peg_._649 or 1122148_._6_._peg_._649.
- NAD + (S)-3-Hydroxyacyl-CoA <-> NADH + H+ + 3-Oxoacyl-CoA in the cytosol. (3S)-3-Hydroxyacyl-CoA:NAD+ oxidoreductase (EC 1.1.1.-, 1.1.1.211, 1.1.1.35), encoded by 1122148_._6_._peg_._649.
- NAD + (S)-Hydroxyhexanoyl-CoA <-> NADH + H+ + 3-Oxohexanoyl-CoA in the cytosol. (S)-Hydroxyhexanoyl-CoA:NAD+ oxidoreductase (EC 1.1.1.211, 1.1.1.35), encoded by 1122148_._6_._peg_._649 or 1122148_._6_._peg_._649.
- Acetyl-CoA + Butyryl-CoA <-> CoA + 3-Oxohexanoyl-CoA in the cytosol. butanoyl-CoA:acetyl-CoA C-butanoyltransferase (EC 2.3.1.16, 2.3.1.9), encoded by 1122148_._6_._peg_._240 or 1122148_._6_._peg_._240.

Genes: 1122148_._6_._peg_._649, 1122148_._6_._peg_._240

Subsystem: Fatty acid elongation